Phosphotransferase system (PTS) - Bacillus sp. R45
KEGG pathway bacx02060
Organism: Bacillus sp. R45 (Prokaryotes > Bacteria > Bacilli > Bacillus)
Projected from a reference pathway through KEGG orthologs, so not all of it need apply to this organism.
Only part of this genome's gene assignments is listed here.
Class: Environmental Information Processing > Membrane transport

Interactions and regulation (reference wiring, genes placed by orthology):
Key: -> activation, -| inhibition, => induced expression, =| repressed expression, --- binding, -+- dissociation, ..> indirect effect, -/- lost interaction, ... state change.
pfkB is linked to beta-D-Fructose 1,6-bisphosphate (relation type not given)
N-Acetyl-D-glucosamine is linked to nagE (relation type not given)
nagE is linked to N-Acetyl-D-glucosamine 6-phosphate (relation type not given)
D-Glucose/D-Glucoside is linked to ptsG (relation type not given)
ptsG is linked to D-Glucose 6-phosphate (relation type not given)
Mannitol is linked to L3V45_02065 [cmtB] (relation type not given)
L3V45_02065 [cmtB] is linked to D-Mannitol 1-phosphate (relation type not given)
Cellobiose/Chitobiose is linked to L3V45_18375 [celA] (relation type not given)
L3V45_18375 [celA] is linked to N,N'-Diacetylchitobiose 6'-phosphate/6-Phospho-beta-D-glucosyl-(1,4)-D-glucose (relation type not given)

Genes:
pfkB (L3V45_07065): 1-phosphofructokinase [K00882; EC 2.7.1.56]
L3V45_18375: PTS sugar transporter subunit IIB [K02760; EC 2.7.1.196, 2.7.1.205]
L3V45_02065: PTS sugar transporter subunit IIA [K02798; EC 2.7.1.197]
nagE (L3V45_03835): N-acetylglucosamine PTS system EIICBA or EIICB component [K02804; EC 2.7.1.193]
ptsP (L3V45_06845): phosphoenolpyruvate-protein phosphotransferase (PTS system enzyme I) [K08483; EC 2.7.3.9]
ptsG (L3V45_06835): glucose PTS system EIICBA or EIICB component [K20118; EC 2.7.1.199]
